One subsystem of Lactobacillus reuteri MM4-1A (Tjmoutinho/Lactobacillus), a genome-scale metabolic model of Limosilactobacillus reuteri MM4-1A: 4 reactions and 1 gene.
The model file names no subsystems; reactions are grouped by the subsystem or pathway that their identifiers have in BiGG, VMH, KEGG or MetaCyc, so a group may be only a fragment of its pathway.

1. sinapoyl aldehyde:NAD oxidoreductase, EC 1.2.1.68
   H2O + NAD + Sinapaldehyde <=> NADH + 2 H+ + Sinapate  (cytosol)
   Genes: 548485_._3_._peg_._136

2. sinapoyl aldehyde:NADP oxidoreductase, EC 1.2.1.68
   H2O + NADP + Sinapaldehyde <=> NADPH + 2 H+ + Sinapate  (cytosol)
   Genes: 548485_._3_._peg_._136

3. Coniferyl aldehyde:NAD oxidoreductase, EC 1.2.1.68
   H2O + NAD + Ferulaldehyde <=> NADH + 2 H+ + Ferulate  (cytosol)
   Genes: 548485_._3_._peg_._136

4. Coniferyl aldehyde:NADP oxidoreductase, EC 1.2.1.68
   H2O + NADP + Ferulaldehyde <=> NADPH + 2 H+ + Ferulate  (cytosol)
   Genes: 548485_._3_._peg_._136

Subsystem: Phenylpropanoid biosynthesis